One subsystem of Path2Models BMID000000141697, a genome-scale metabolic model of Blattabacterium sp. (Mastotermes darwiniensis) str. MADAR: 14 reactions and 10 genes.
The model assigns no subsystems; reactions are grouped by the KEGG pathway of their KEGG reaction, so a group may be only a fragment of its pathway. Arrows are two-way because the pipeline did not curate directions.

1. 5-phosphoribosylamine:diphosphate phospho-alpha-D-ribosyltransferase (glutamate-amidating), EC 2.4.2.14
   H2O + L-glutamine zwitterion + 5-phosphoribosyl diphosphate <=> diphosphate(3-) + 5-phosphonato-D-ribosylaminium(1-) + L-glutamate  (intracellular)
   Genes: MADAR_207

2. hydrogen-carbonate:L-glutamine amido-ligase (ADP-forming, carbamate-phosphorylating), EC 6.3.5.5
   H2O + 2 ATP + L-glutamine zwitterion + bicarbonate <=> 2 H(+) + carbamoyl phosphate(2-) + 2 ADP + L-glutamate + phosphate  (intracellular)
   Genes: MADAR_298 or MADAR_299

3. L-Aspartate:2-oxoglutarate aminotransferase, EC 2.6.1.1
   oxaloacetate + L-glutamate <=> 2-oxoglutarate + L-aspartate(1-)  (intracellular)
   Genes: MADAR_088

4. L-glutamate:NAD+ oxidoreductase (deaminating), EC 1.4.1.2, 1.4.1.3, 1.4.1.4
   H2O + NAD(+) + L-glutamate <=> H(+) + NADH(2-) + NH4(+) + 2-oxoglutarate  (intracellular)
   Genes: MADAR_491 or MADAR_088

5. L-Glutamate:NADP+ oxidoreductase (deaminating), EC 1.4.1.13, 1.4.1.2, 1.4.1.3, 1.4.1.4
   H2O + NADP(+) + L-glutamate <=> H(+) + NH4(+) + 2-oxoglutarate + NADPH  (intracellular)
   Genes: MADAR_491 or MADAR_088

6. L-glutamate:NAD+ oxidoreductase (transaminating), EC 1.4.1.14
   H(+) + NADH(2-) + 2-oxoglutarate + L-glutamine zwitterion <=> NAD(+) + 2 L-glutamate  (intracellular)
   Genes: MADAR_088 or MADAR_491

7. L-glutamine:D-fructose-6-phosphate isomerase (deaminating), EC 2.6.1.16
   L-glutamine zwitterion + beta-D-fructofuranose 6-phosphate(2-) <=> 2-ammonio-2-deoxy-D-glucopyranose 6-phosphate(1-) + L-glutamate  (intracellular)
   Genes: MADAR_327

8. L-Glutamate:NADP+ oxidoreductase (transaminating), EC 1.4.1.13
   H(+) + 2-oxoglutarate + L-glutamine zwitterion + NADPH <=> NADP(+) + 2 L-glutamate  (intracellular)
   Genes: MADAR_088 or MADAR_491

9. L-Alanine:2-oxoglutarate aminotransferase, EC 2.6.1.2
   pyruvate + L-glutamate <=> 2-oxoglutarate + L-alanine zwitterion  (intracellular)
   Genes: MADAR_088

10. Succinate-semialdehyde:NADP+ oxidoreductase, EC 1.2.1.16, 1.2.1.79
   2 H(+) + succinate(2-) + NADPH <=> 4-oxobutanoate + H2O + NADP(+)  (intracellular)
   Genes: MADAR_496

11. Succinate-semialdehyde:NAD+ oxidoreductase, EC 1.2.1.16, 1.2.1.24
   2 H(+) + NADH(2-) + succinate(2-) <=> 4-oxobutanoate + H2O + NAD(+)  (intracellular)
   Genes: MADAR_496

12. IMP:L-aspartate ligase (GDP-forming), EC 6.3.4.4
   H(+) + IMP(2-) + L-aspartate(1-) + GTP <=> 2 H(+) + GDP(2-) + N(6)-(1,2-dicarboxylatoethyl)-AMP(4-) + phosphate  (intracellular)
   Genes: MADAR_212

13. N6-(1,2-dicarboxyethyl)AMP AMP-lyase (fumarate-forming), EC 4.3.2.2
   AMP + fumarate(2-) <=> N(6)-(1,2-dicarboxylatoethyl)-AMP(4-)  (intracellular)
   Genes: MADAR_211

14. L-Citrulline:L-aspartate ligase (AMP-forming), EC 6.3.4.5
   H(+) + diphosphate(3-) + AMP + (N(omega)-L-arginino)succinate(1-) <=> L-citrulline zwitterion + ATP + L-aspartate(1-)  (intracellular)
   Genes: MADAR_302

Genes: MADAR_207, MADAR_211, MADAR_212, MADAR_298, MADAR_299, MADAR_088, MADAR_302, MADAR_496, MADAR_491, MADAR_327

Subsystem: Alanine, aspartate and glutamate metabolism